akk_GCF_018847135.1 (Zhangjyfree/fast-mic-manuscript): L-threonine degradation IV
Organism: an organism or community that the file does not name
4 reactions.

reaction | equation | compartment | EC | gene rule | PMID
rxn00541_c0: L-threonine acetaldehyde-lyase (glycine-forming) | L-Threonine => Acetaldehyde + Glycine | cytosol | 4.1.2.48, 4.1.2.5 | - | -
rxn04142_c0: L-Allothreonine acetaldehyde-lyase | L-Allothreonine <=> Acetaldehyde + Glycine | cytosol | 4.1.2.48, 4.1.2.5 | - | -
rxn00171_c0: acetaldehyde:NAD+ oxidoreductase (CoA-acetylating) | NAD + CoA + Acetaldehyde <=> H+ + NADH + Acetyl-CoA | cytosol | 1.2.1.10 | - | -
rxn00869_c0: butanal:NAD+ oxidoreductase (CoA-acylating) | NAD + CoA + Butanal <=> H+ + NADH + Butyryl-CoA | cytosol | 1.2.1.10 | - | -